# Tyrosine metabolism - Yersinia pestis A1122
KEGG pathway ypt00350
Organism: Yersinia pestis A1122 (Prokaryotes > Bacteria > Enterobacteria > Yersinia)
Genes are placed on KEGG's reference pathway by orthology. The organism may not use every step.
Class: Metabolism > Amino acid metabolism

Homoprotocatechuate degradation, homoprotocatechuate => 2-oxohept-3-enedioate (module M00533, complete in this genome)
1) 3,4-Dihydroxyphenylacetate <=> 2-Hydroxy-5-carboxymethylmuconate semialdehyde. 3,4-Dihydroxyphenylacetate + Oxygen <=> 2-Hydroxy-5-carboxymethylmuconate semialdehyde (R03303, EC 1.13.11.15). Catalysed by 3,4-dihydroxyphenylacetate 2,3-dioxygenase: A1122_17045.
2) 2-Hydroxy-5-carboxymethylmuconate semialdehyde <=> 5-Carboxymethyl-2-hydroxymuconate. 2-Hydroxy-5-carboxymethylmuconate semialdehyde + NAD+ + H2O <=> 5-Carboxymethyl-2-hydroxymuconate + NADH + H+ (R04418, EC 1.2.1.60). Catalysed by 5-carboxymethyl-2-hydroxymuconic-semialdehyde dehydrogenase: A1122_17050.
3) 5-Carboxymethyl-2-hydroxymuconate <=> 5-Carboxy-2-oxohept-3-enedioate (R04379, EC 5.3.3.10). Catalysed by 5-carboxymethyl-2-hydroxymuconate isomerase: A1122_17040.
4) 5-Carboxy-2-oxohept-3-enedioate => 2-Hydroxyhepta-2,4-dienedioate. 5-Carboxy-2-oxohept-3-enedioate <=> 2-Hydroxyhepta-2,4-dienedioate + CO2 (R04380, EC 4.1.1.68). Catalysed by 5-oxopent-3-ene-1,2,5-tricarboxylate decarboxylase / 2-hydroxyhepta-2,4-diene-1,7-dioate isomerase: A1122_17055, A1122_17060.
5) 2-Hydroxyhepta-2,4-dienedioate <=> 2-Oxohept-3-enedioate. 2-Oxohept-3-enedioate <=> 2-Hydroxyhepta-2,4-dienedioate (R04134, EC 5.3.3.-). Catalysed by 5-oxopent-3-ene-1,2,5-tricarboxylate decarboxylase / 2-hydroxyhepta-2,4-diene-1,7-dioate isomerase: A1122_17055, A1122_17060.

Further reactions
  L-Tyrosine <=> 3-(4-Hydroxyphenyl)pyruvate. L-Tyrosine + 2-Oxoglutarate <=> 3-(4-Hydroxyphenyl)pyruvate + L-Glutamate (R00734, EC 2.6.1.1, 2.6.1.57, 2.6.1.9). Catalysed by aspartate aminotransferase: A1122_19200; histidinol-phosphate aminotransferase: A1122_18165; aromatic-amino-acid transaminase: A1122_03530.
  3,4-Dihydroxy-L-phenylalanine => Dopamine. 3,4-Dihydroxy-L-phenylalanine <=> Dopamine + CO2 (R02080, EC 4.1.1.28). Catalysed by aromatic-L-amino-acid/L-tryptophan decarboxylase: A1122_19855.
  L-Tyrosine => Tyramine. L-Tyrosine <=> Tyramine + CO2 (R00736, EC 4.1.1.28). Catalysed by aromatic-L-amino-acid/L-tryptophan decarboxylase: A1122_19855.
  4-Hydroxyphenylacetate => 3,4-Dihydroxyphenylacetate. 4-Hydroxyphenylacetate + Oxygen + NADH + H+ <=> 3,4-Dihydroxyphenylacetate + NAD+ + H2O (R02698, EC 1.14.14.9). Catalysed by 4-hydroxyphenylacetate 3-monooxygenase: A1122_17020; flavin reductase (NADH): A1122_17015.
  2-Hydroxyhepta-2,4-dienedioate => 2,4-Dihydroxyhept-2-enedioate. 2-Hydroxyhepta-2,4-dienedioate + H2O <=> 2,4-Dihydroxyhept-2-enedioate (R06897, EC 4.2.1.-). Catalysed by 2-oxo-hept-3-ene-1,7-dioate hydratase: A1122_17035.
  2,4-Dihydroxyhept-2-enedioate => Succinate semialdehyde. Succinate semialdehyde + Pyruvate <=> 2,4-Dihydroxyhept-2-enedioate (R01647, EC 4.1.2.52). Catalysed by 4-hydroxy-2-oxoheptanedioate aldolase: A1122_17030.
  Succinate semialdehyde => Succinate. Succinate semialdehyde + NAD+ + H2O <=> Succinate + NADH + H+ (R00713, EC 1.2.1.16). Catalysed by succinate-semialdehyde dehydrogenase / glutarate-semialdehyde dehydrogenase: A1122_07865, A1122_20345.
  Succinate semialdehyde => Succinate. Succinate semialdehyde + NADP+ + H2O <=> Succinate + NADPH + H+ (R00714, EC 1.2.1.16, 1.2.1.79). Catalysed by succinate-semialdehyde dehydrogenase / glutarate-semialdehyde dehydrogenase: A1122_07865, A1122_20345.
  2-Oxohept-3-enedioate => 2,4-Dihydroxyhept-2-enedioate. 2-Oxohept-3-enedioate + H2O <=> 2,4-Dihydroxyhept-2-enedioate (R04132, EC 4.2.1.-). Catalysed by 2-oxo-hept-3-ene-1,7-dioate hydratase: A1122_17035.
  3-Hydroxyphenylacetate => 3,4-Dihydroxyphenylacetate. 3-Hydroxyphenylacetate + Oxygen + NADH + H+ <=> 3,4-Dihydroxyphenylacetate + NAD+ + H2O (R03299, EC 1.14.14.9). Catalysed by 4-hydroxyphenylacetate 3-monooxygenase: A1122_17020; flavin reductase (NADH): A1122_17015.
  3,4-Dihydroxyphenylethyleneglycol <=> 3,4-Dihydroxymandelaldehyde. 3,4-Dihydroxyphenylethyleneglycol + NAD+ <=> 3,4-Dihydroxymandelaldehyde + NADH + H+ (R04880, EC 1.1.1.1). Catalysed by S-(hydroxymethyl)glutathione dehydrogenase / alcohol dehydrogenase: alcohol dehydrogenase class III (A1122_18405); acetaldehyde dehydrogenase / alcohol dehydrogenase: A1122_15255.

Modules complete in this genome
  Homoprotocatechuate degradation, homoprotocatechuate => 2-oxohept-3-enedioate (M00533)
